One carbon pool by folate in Clostridioides difficile CD196
Subsystem of 645462.3 (emmamglass/PATHGENN), a genome-scale metabolic model of Clostridioides difficile CD196. It holds 16 reactions and 13 genes.
The model file names no subsystems; reactions are grouped by the subsystem or pathway that their identifiers have in BiGG, VMH, KEGG or MetaCyc, so a group may be only a fragment of its pathway.
The model names genes by KEGG entries, such as cdc:CD196_3246. These are probably homologs, not this organism's own genes.

1. 5-Formyltetrahydrofolate Cyclo-Ligase, EC 6.3.3.2
   5-Formyltetrahydrofolate + ATP → ADP + Phosphate + 5-10-Methenyltetrahydrofolate  (cytosol)
   Genes: cdc:CD196_3246

2. N2-Formyl-N1-(5-phospho-D-ribosyl)glycinamide formyltransferase, EC 2.1.2.2
   N-Formyl-GAR + 2 H+ + Tetrahydrofolate ⇌ 5-10-Methenyltetrahydrofolate + GAR + H2O  (cytosol)
   Genes: cdf:CD630_02220

3. Methenyltetrahydrofolate Cyclohydrolase, EC 3.5.4.9
   H+ + 10-Formyltetrahydrofolate ⇌ H2O + 5-10-Methenyltetrahydrofolate  (cytosol)
   Genes: pdc:CDIF630_00836

4. Methylenetetrahydrofolate Dehydrogenase (Nadp+), EC 1.5.1.5
   NADPH + 5-10-Methenyltetrahydrofolate ⇌ NADP + 5-10-Methylenetetrahydrofolate  (cytosol)
   Genes: pdc:CDIF630_00836

5. 5-Methyltetrahydrofolate:Nad+ Oxidoreductase, EC 1.5.1.20
   5-10-Methylenetetrahydrofolate + NADH + H+ ⇌ NAD + 5-Methyltetrahydrofolate  (cytosol)
   Genes: tid:Thein_1161 or cdc:CD196_0667

6. 5,10-methylenetetrahydrofolate reductase (FADH)-(NADP), EC 1.5.1.20
   NADPH + H+ + 5-10-Methylenetetrahydrofolate ⇌ NADP + 5-Methyltetrahydrofolate  (cytosol)
   Genes: tid:Thein_1161 or cdc:CD196_0667

7. 5-Formiminotetrahydrofolate ammonia-lyase (cyclizing), EC 4.3.1.4
   5-Formiminotetrahydrofolate + 2 H+ ⇌ NH3 + 5-10-Methenyltetrahydrofolate  (cytosol)
   Genes: bbau:AEM51_01765

8. 5-Formyltetrahydrofolate:L-glutamate N-formiminotransferase, EC 2.1.2.5
   L-Glutamate + 5-Formyltetrahydrofolate → N-Formyl-L-glutamate + H+ + Tetrahydrofolate  (cytosol)
   Genes: bbau:AEM51_01765

9. 5,6,7,8-Tetrahydrofolate:Nadp+ Oxidoreductase, EC 1.5.1.3
   Folate + 2 NADPH + 2 H+ ⇌ 2 NADP + Tetrahydrofolate  (cytosol)
   Genes: cdc:CD196_0056 or magq:MGMAQ_1565 or pmo:Pmob_0026

10. 5,6,7,8-tetrahydrofolate:NADP+ oxidoreductase, EC 1.5.1.3
   NADP + Tetrahydrofolate ⇌ NADPH + H+ + Dihydrofolate  (cytosol)
   Genes: cdc:CD196_0056 or magq:MGMAQ_1565 or pmo:Pmob_0026

11. Dihydrofolate:NAD+ oxidoreductase, EC 1.5.1.3
   Dihydrofolate + NAD ⇌ NADH + H+ + Folate  (cytosol)
   Genes: cdc:CD196_0056 or magq:MGMAQ_1565 or pmo:Pmob_0026

12. 5,6,7,8-Tetrahydrofolate:NAD+ oxidoreductase, EC 1.5.1.3
   2 NAD + Tetrahydrofolate ⇌ 2 NADH + 2 H+ + Folate  (cytosol)
   Genes: cdc:CD196_0056 or magq:MGMAQ_1565 or pmo:Pmob_0026

13. Dihydrofolate:NADP+ oxidoreductase, EC 1.5.1.3
   NADP + Dihydrofolate ⇌ NADPH + H+ + Folate  (cytosol)
   Genes: cdc:CD196_0056 or magq:MGMAQ_1565 or pmo:Pmob_0026

14. 5,6,7,8-Tetrahydrofolate:NAD+ oxidoreductase, EC 1.5.1.3
   NADH + H+ + Dihydrofolate ⇌ NAD + Tetrahydrofolate  (cytosol)
   Genes: cdc:CD196_0056 or magq:MGMAQ_1565 or pmo:Pmob_0026

15. 10-Formyltetrahydrofolate:L-methionyl-tRNA N-formyltransferase, EC 2.1.2.9
   L-Methionyl-tRNA + 10-Formyltetrahydrofolate ⇌ N-Formylmethionyl-tRNA + H+ + Tetrahydrofolate  (cytosol)
   Genes: tmr:Tmar_0918 or cdc:CD196_2423 or srb:P148_SR1C001G0826

16. Formate--Tetrahydrofolate Ligase, EC 6.3.4.3
   ATP + Formate + Tetrahydrofolate ⇌ ADP + Phosphate + 10-Formyltetrahydrofolate  (cytosol)
   Genes: cdf:CD630_07180

Genes: tid:Thein_1161, cdc:CD196_0667, cdc:CD196_0056, magq:MGMAQ_1565, pmo:Pmob_0026, cdf:CD630_02220, tmr:Tmar_0918, cdc:CD196_2423, srb:P148_SR1C001G0826, cdf:CD630_07180, cdc:CD196_3246, pdc:CDIF630_00836, bbau:AEM51_01765